Glyoxylate and dicarboxylate metabolism in an organism or community that the file does not name
Subsystem of SRR9220462.asm1 (Gibbons-Lab/2021_microbiome_course_data), a genome-scale metabolic model of an organism or community that the file does not name. It holds 3 reactions and 6 genes.
The model file names no subsystems; reactions are grouped by the subsystem or pathway that their identifiers have in BiGG, VMH, KEGG or MetaCyc, so a group may be only a fragment of its pathway.

1. 2-dehydro-3-deoxy-phosphogluconate aldolase (DDPGA), EC 4.1.3.16, 4.1.3.42
   4 Hydroxy 2 oxoglutarate <-> Glyoxylate + Pyruvate  (cytosol)
   Genes: k141_233_11 and k141_233_12
   Rhea 18169, 18170; KEGG R00470; MetaNetX MNXR97219

2. Glyoxylate oxidase (GLXO1)
   Glyoxylate + H2O + NAD+ -> 2 H+ + NADH + Oxalate  (cytosol)
   Genes: k141_183_42 or k141_383_10
   MetaNetX MNXR100304

3. (3R)-3-Hydroxybutanoyl-CoA hydro-lyase (HBCHLR), EC 4.2.1.55
   (R)-3-Hydroxybutyryl-CoA <-> Crotonoyl-CoA + H2O  (cytosol)
   Genes: k141_193_12 or k141_299_70
   MetaNetX MNXR94890

Genes: k141_233_11, k141_233_12, k141_183_42, k141_383_10, k141_193_12, k141_299_70